One subsystem of blankName (saracardoso/Metabolic_Models), a genome-scale metabolic model of Homo sapiens: 15 reactions and 45 genes.

1. MAR04658, EC 2.1.2.5
   5-formiminotetrahydrofolate + glutamate → H+ + N-formimino-L-glutamate + THF  (cytosol)
   Genes: FTCD
   Evidence: PMID 10773664, 13672973, 14697341, 15272307, 7050870, 9677387 Closed in the default model.

2. Formation of homocarnosine, EC 6.3.2.11
   4-aminobutyrate + ATP + histidine → AMP + H+ + homocarnosine + PPi  (cytosol)
   Genes: CARNS1
   Evidence: PMID 448355, 487087 Closed in the default model.

3. Hydrolysis of homocarnosine, EC 3.4.13.18, 3.4.13.20
   H2O + homocarnosine → 4-aminobutyrate + histidine  (cytosol)
   Genes: CNDP2 or CNDP1
   Evidence: PMID 2334521, 4026801 Closed in the default model.

4. MAR04428, EC 4.1.1.22, 4.1.1.28
   H+ + histidine → CO2 + histamine  (cytosol)
   Genes: DDC or HDC
   Evidence: PMID 11513473, 6778871

5. MAR04429, EC 2.1.1.8
   histamine + SAM → H+ + N-methylhistamine + SAH  (cytosol)
   Genes: HNMT

6. MAR04430, EC 1.4.3.4
   H2O + N-methylhistamine + O2 → H+ + H2O2 + methylimidazole-acetaldehyde + NH3  (cytosol)
   Genes: AOC1 or MAOB or AOC3 or AOC2 or MAOA

7. MAR04431, EC 1.2.1.5
   H2O + methylimidazole-acetaldehyde + NAD+ → 2 H+ + methylimidazoleacetic acid + NADH  (cytosol)
   Genes: ALDH3B1 or ALDH3A1 or ALDH3B2 or ALDH1A3

8. MAR08783, EC 1.4.3.6, 1.4.3.21, 1.4.3.22
   H2O + histamine + O2 → H+ + H2O2 + imidazole-4-acetaldehyde + NH3  (cytosol)
   Genes: AOC1 or AOC3 or AOC2

9. MAR08784, EC 1.2.1.3
   H2O + imidazole-4-acetaldehyde + NAD+ → 2 H+ + imidazole-4-acetate + NADH  (cytosol)
   Genes: ALDH3A2 or ALDH2 or ALDH1B1 or ALDH9A1 or ALDH7A1

10. MAR04437, EC 4.3.1.3
   histidine → H+ + NH3 + urocanate  (cytosol)
   Genes: HAL
   Evidence: PMID 9432011

11. MAR04712, EC 4.2.1.49
   H2O + urocanate → 4-imidazolone-5-propanoate  (cytosol)
   Genes: UROC1
   Evidence: PMID 14702039 Closed in the default model.

12. MAR04660, EC 3.5.2.7
   4-imidazolone-5-propanoate + H2O → H+ + N-formimino-L-glutamate  (cytosol)
   Genes: AMDHD1
   Evidence: PMID 13739526, 13914653 Closed in the default model.

13. Formation of Methyl-Histidine, EC 2.1.1.-
   histidine + SAM ⇌ H+ + SAH + 3-Methylhistidine  (cytosol)
   Evidence: PMID 21962087

14. MAR05338, EC 2.3.1.199
   acetyl-CoA + S-[2-carboxy-1-(1H-imidazol-4-yl)ethyl]-L-cysteine → CoA + H+ + N-acetyl-S-[2-carboxy-1-(1H-imidazol-4-yl)ethyl]-L-cysteine  (cytosol)
   Genes: ELOVL5 or ELOVL1 or ELOVL4 or ELOVL3 or ELOVL7 or ELOVL6 or ELOVL2
   Evidence: PMID 8898873, 11669511 Closed in the default model.

15. MAR05339, EC 3.5.1.-
   H2O + N-acetyl-S-[2-carboxy-1-(1H-imidazol-4-yl)ethyl]-L-cysteine → acetate + S-[2-carboxy-1-(1H-imidazol-4-yl)ethyl]-L-cysteine  (cytosol)
   Genes: SIRT2 or SIRT6 or ACER3 or SIRT1 or SIRT5 or OARD1 or ACY3 or MACROD1 or NAAA or SIRT3 or NTAQ1 or NTAN1 or MACROD2 or SIRT7
   Evidence: PMID 11669511, 8898873 Closed in the default model.

Subsystem: Histidine metabolism